AGORA2 Bacillus thuringiensis serovar monterrey BGSC 4AJ1: Vitamin B2 metabolism
Organism: Bacillus thuringiensis serovar monterrey BGSC 4AJ1
13 reactions and 16 genes.

- D-ribulose 5-phosphate(2-) -> 3,4-dihydroxy-2-butanone 4-phosphate + Formate + H+ in the cytosol. 3,4-Dihydroxy-2-butanone-4-phosphate synthase (EC 4.1.99.12), encoded by 527022.3.253_6.peg.
- 4-(1-D-Ribitylamino)-5-aminouracil + 3,4-dihydroxy-2-butanone 4-phosphate -> 6,7-Dimethyl-8-(1-D-ribityl)lumazine + 2 H2O + phosphate in the cytosol. riboflavin synthase (EC 2.5.1.9), encoded by 527022.3.254_8.peg.
- 2 6,7-Dimethyl-8-(1-D-ribityl)lumazine -> 4-(1-D-Ribitylamino)-5-aminouracil + Riboflavin in the cytosol. riboflavin synthase (EC 2.5.1.9), encoded by 527022.3.252_10.peg.
- ATP + Riboflavin -> ADP + FMN + H+ in the cytosol. Riboflavin Kinase (EC 2.7.1.26), encoded by 527022.3.6542_19_17.peg.
- ATP + FMN + H+ -> FAD + Diphosphate in the cytosol. FMN Adenylyltransferase (EC 2.7.7.2), encoded by 527022.3.6542_19_17.peg.
- 2,5-Diamino-6-(ribosylamino)-4-(3H)-pyrimidinone 5-phosphate + H2O + H+ -> 5-Amino-6-(5-phosphoribosylamino)uracil + Ammonium in the cytosol. diaminohydroxyphosphoribosylaminopryrimidine deaminase (25drapp) (EC 3.5.4.26), encoded by 527022.3.251_2_5.peg.
- 5-Amino-6-(5-phosphoribosylamino)uracil + H+ + NADPH -> 5-Amino-6-(5-phosphoribitylamino)uracil + NADP+ in the cytosol. 5-amino-6-(5-phosphoribosylamino)uracil reductase (EC 1.1.1.193), encoded by 527022.3.251_2_5.peg.
- 5-Amino-6-(5-phosphoribitylamino)uracil + H2O -> 4-(1-D-Ribitylamino)-5-aminouracil + phosphate in the cytosol. pyrimidine phosphatase (EC 3.1.3.-), encoded by 527022.3.3501.peg.
- 4 Fe2+ + 4 H+ + O2 -> 4 Fe3+ + 2 H2O in the cytosol. Ferroxidase (EC 1.16.3.1), encoded by BTHUR0007_RS25015 or BTHUR0007_RS09410.
- GTP + 3 H2O -> 2,5-Diamino-6-hydroxy-4-(5-phosphoribosylamino)-pyrimidine + Formate + 2 H+ + Diphosphate in the cytosol. GTP cyclohydrolase II (EC 3.5.4.25), encoded by 527022.3.253_6.peg.
- 2,5-Diamino-6-hydroxy-4-(5-phosphoribosylamino)-pyrimidine + H2O + H+ -> 5-Amino-6-(5-phosphoribosylamino)uracil + Ammonium in the cytosol. diaminohydroxyphosphoribosylaminopyrimidine deaminase (EC 3.5.4.26), encoded by BTHUR0007_RS20190 and BTHUR0007_RS20190.
- ATP + GTP -> AMP + Guanosine 3-diphosphate 5-triphosphate + H+ in the cytosol. GTP diphosphokinase (EC 2.7.6.5), encoded by BTHUR0007_RS22070 or (BTHUR0007_RS05685 or BTHUR0007_RS11435 or BTHUR0007_RS21375).
- H2O + NMN -> phosphate + N-Ribosylnicotinamide in the cytosol. 5-Nucleotidase (dTMP) (EC 3.1.3.35, 3.1.3.5, 3.1.3.89), encoded by BTHUR0007_RS32360 or BTHUR0007_RS20145 or BTHUR0007_RS14845.

Genes: 527022.3.251_2_5.peg, 527022.3.253_6.peg, BTHUR0007_RS20190, BTHUR0007_RS25015, BTHUR0007_RS09410, 527022.3.6542_19_17.peg, BTHUR0007_RS22070, BTHUR0007_RS05685, BTHUR0007_RS11435, BTHUR0007_RS21375, BTHUR0007_RS32360, BTHUR0007_RS20145, BTHUR0007_RS14845, 527022.3.3501.peg, 527022.3.254_8.peg, 527022.3.252_10.peg